Exchange and demand reactions in Mycoplasmoides genitalium G37
Subsystem of Metabolism (dagwa/wholecell-metabolism), a genome-scale metabolic model of Mycoplasmoides genitalium G37. It holds 613 reactions.

Boundary reactions, extracellular Space, closed by default: gamma radiation (1.2 MeV); Formate; thioredoxin; acyl carrier protein; oxidized thioredoxin; ribonucleoside-diphosphate reductase; oxidized ribonucleoside-diphosphate reductase; holo acyl carrier protein; Dodecanoyl-ACP (n-C12:0ACP); cis-hexadec-9-enoyl-[acyl-carrier protein] (n-C16:1); Myristoyl-ACP (n-C14:0ACP); Octadecanoyl-ACP (n-C18:0ACP); cis-octadec-11-enoyl-[acyl-carrier protein] (n-C18:1); Palmitoyl-ACP (n-C16:0ACP); cis-tetradec-7-enoyl-[acyl-carrier protein] (n-C14:1); osmotically inducible peroxidase; oxidized osmotically inducible peroxidase; thiol-dependent peroxidase; oxidized thiol-dependent peroxidase.
Boundary reactions, extracellular Space, leaves the system: 2',3'-Cyclic AMP; 3'-AMP; acetaldehyde; Acetyl-CoA; Acriflavine; Acetyl phosphate; adenosine; ADP; S-Adenosyl-L-homocysteine; 2-Oxoglutarate; L-alanine; S-Adenosyl-L-methionine; N,N'-dimethyl-p-phenylenediamine; AMP; AMP-Lysine; AMP-morpholidate; AMP-NH2; L-Arginine; L-Asparagine; L-Aspartate; ATP; 6-aza-2'-deoxythymidine; 6-aza-2'-deoxythymidine monophosphate; 8-aza-2'-deoxyadenosine; 8-aza-2'-deoxyadenosine monophosphate; Benzalkonium; Berberine; butyric acid, butanoic acid; 2',3'-Cyclic CMP; 3'-CMP; 5-Carbouy-2'-deoxyuridine; 5-Carbouy-2'-deoxyuridine monophosphate; carbamoyl phosphate; N6-carbamoylmethyl-2'-deoxyadenosine; N6-carbamoylmethyl-2'-deoxyadenosine monophosphate; CDP; CDP-1,2-didodecanoylglycerol; CDP-1,2-ditetradecanoylglycerol; CDP-1,2-ditetradec-7-enoylglycerol; CDP-1,2-dihexadecanoylglycerol; CDP-1,2-dihexadec-9-enoylglycerol; CDP-1,2-dioctadecanoylglycerol; CDP-1,2-dioctadec-11-enoylglycerol; Ceramide (d18:1/16:0); methanol; chloroacetaldehyde; chloroethylene oxide; cumene hydroperoxide; ciprofloxacin; L-citrulline; cardiolipin (tetrahexadecanoyl, n-C16:0); cardiolipin (tetrahexadec-9-enoyl, n-C16:1); cardiolipin (tetraoctadec-11-enoyl, n-C18:1); 5-carboxymethylaminomethyl-2-thiouridine; 5-carboxymethylaminomethyl-2-thiouridine monophosphate; CMP; Crystal violet; CTP; cyclobutane 2'-deoxycytidine dimer; cyclobutane 2'-deoxycytidine 2'-deoxythymidine; cyclobutane 2'-deoxycytidine monophosphate dimer; cyclobutane 2'-deoxycytidine monophosphate 2'-deoxythymidine monophosphate; cyclobutane 2'-deoxythymidine 2'-deoxycytidine; cyclobutane 2'-deoxythymidine dimer; cyclobutane 2'-deoxythymidine monophosphate 2'-deoxycytidine monophosphate; cyclobutane 2'-deoxythymidine monophosphate dimer; 8,5'-cyclo-2'-deoxyadenosine; 8,5'-cyclo-2'-deoxyadenosine monophosphate; 8,5'-cyclo-2'-deoxyguanosine; 8,5'-cyclo-2'-deoxyguanosine monophosphate; L-Cysteine; Cyclic-di-adenylate; dADP; Diacylglycerol (n-16:0); Diacylglycerol (n-16:1); Diacylglycerol (n-18:1); D-alanine; dAMP; dAp-dAp; dATP; 2'-deoxycytidine-[6,4]-2'-deoxycytidine; 2'-deoxycytidine-[6,4]-2'-deoxycytidine dewar product; 2'-deoxycytidine-[6,4]-2'-deoxythymidine; 2'-deoxycytidine-[6,4]-2'-deoxythymidine dewar product; dCDP; dCMP; 2'-deoxycytidine monophosphate-[6,4]-2'-deoxycytidine monophosphate; 2'-deoxycytidine monophosphate-[6,4]-2'-deoxycytidine monophosphate dewar product; 2'-deoxycytidine monophosphate-[6,4]-2'-deoxythymidine monophosphate; 2'-deoxycytidine monophosphate-[6,4]-2'-deoxythymidine monophosphate dewar product; 2-'deoxycytidine monophosphate glycol; dCp-dCp; dCTP; 2-'deoxycytidine glycol; 1-dodecanoyl-sn-glycerol 3-phosphate; 2-deoxy-glucose-6-phosphate; 2-deoxy-glucose; dGDP; dGMP; dGp-dGp; dGTP; Dihydroxyacetone; 5,6-dihydro-2'-deoxythymidine; 5,6-dihydro-2'-deoxythymidine monophosphate; 5,6-dihydroxy-2'-deoxyuridine; 5,6-dihydroxy-2'-deoxyuridine monophosphate; 5'-dihydroxypentyl-2'-deoxyuridine; 5'-dihydroxypentyl-2'-deoxyuridine monophosphate; S-diacylglycerol cysteine; dibutyrin; 2'-deoxyinosine; 2'-deoxyinosine monophosphate; dimethylbenzyl alcohol; Doxorubicin; dephospho-CoA; 3-Phospho-D-glyceroyl phosphate; 2-Deoxy-D-ribose 1-phosphate; 2-Deoxy-D-ribose 5-phosphate; 2'-deoxythymidine-[6,4]-2'-deoxycytidine; 2'-deoxythymidine-[6,4]-2'-deoxycytidine dewar product; 2'-deoxythymidine-[6,4]-2'-deoxythymidine; 2'-deoxythymidine-[6,4]-2'-deoxythymidine dewar product; dTDP; dTMP; 2'-deoxythymidine monophosphate-[6,4]-2'-deoxycytidine monophosphate; 2'-deoxythymidine monophosphate-[6,4]-2'-deoxycytidine monophosphate dewar product; 2'-deoxythymidine monophosphate-[6,4]-2'-deoxythymidine monophosphate; 2'-deoxythymidine monophosphate-[6,4]-2'-deoxythymidine monophosphate dewar product; 2'-deoxythymidine monophosphate glycol; dTp-dTp; dTTP; 2'-deoxythymidine glycol; deoxyuridine; dUDP; dUMP; dUTP; 2'-deoxyxanthosine; 2'-deoxyxanthosine monophosphate; 1-ethyl-2'-deoxyadenosine; 1-ethyl-2'-deoxyadenosine monophosphate; 1-ethyl-2'-deoxyguanosine; 1-ethyl-2'-deoxyguanosine monophosphate; 3-ethyl-2'-deoxyadenosine; 3-ethyl-2'-deoxyadenosine monophosphate; 3-ethyl-2'-deoxycytidine; 3-ethyl-2'-deoxycytidine monophosphate; 3-ethyl-2'-deoxyguanosine; 3-ethyl-2'-deoxyguanosine monophosphate; 3'-ethyl-2'-deoxythymidine; 3'-ethyl-2'-deoxythymidine monophosphate.
Boundary reactions, extracellular Space, leaves the system: 4-ethyl-2'-deoxycytidine; 4-ethyl-2'-deoxycytidine monophosphate; D-Erythrose 4-phosphate; 5-ethyl-2'-deoxycytidine; 5-ethyl-2'-deoxycytidine monophosphate; 6-ethyl-2'-deoxyadenosine; 6-ethyl-2'-deoxyadenosine monophosphate; 7-ethyl-2'-deoxyadenosine; 7-ethyl-2'-deoxyadenosine monophosphate; 7-ethyl-2'-deoxyguanosine; 7-ethyl-2'-deoxyguanosine monophosphate; 8-ethyl-2'-deoxyguanosine; 8-ethyl-2'-deoxyguanosine monophosphate; Enoxacin; 1,N2-etheno-2'-deoxyguanosine; 1,N2-etheno-2'-deoxyguanosine monophosphate; 1,N6-etheno-2'-deoxyadenosine; 1,N6-etheno-2'-deoxyadenosine monophosphate; 3,N4-etheno-2'-deoxycytidine; 3,N4-etheno-2'-deoxycytidine monophosphate; N2,3-etheno-2'-deoxyguanosine; N2,3-etheno-2'-deoxyguanosine monophosphate; Ethidium; ethanolamine; D-Fructose 1-phosphate; 5-formyl-2'-deoxyuridine; 5-formyl-2'-deoxyuridine monophosphate; D-Fructose 6-phosphate; flavin adenine dinucleotide, reduced; formaldehyde; N4-(2-Deoxy-alpha,beta-D-erythro-pentofuranosyl)-4,6-diamino-5-formamidopyrimidine; N4-(2-Deoxy-alpha,beta-D-erythro-pentofuranosyl)-4,6-diamino-5-formamidopyrimidine monophosphate; N6-(2-Deoxy-α,β-d-erythro-pentofuranosyl)-2,6-diamino-4-hydroxy-5-formamidopyrimidine; N6-(2-Deoxy-α,β-d-erythro-pentofuranosyl)-2,6-diamino-4-hydroxy-5-formamidopyrimidine monophosphate; D-Fructose 1,6-bisphosphate; ferrous iron; N-Formyl-L-methionine; flavin mononucleotide, oxidized; flavin mononucleotide, reduced; D-Fructose; 10-formyl-tetrahydrofolate; 5-formyltetrahydrofolate; L-fucose 1-phosphate; D-Glucose 1-phosphate; 2',3'-Cyclic GMP; D-Glycerate 2-phosphate; 3'-GMP; 3-Phospho-D-glycerate; D-Glucose 6-phosphate; galactosyl-β-Ceramide (d18:1/16:0); galactosyl-β-diacylglycerol(16:0/16:1(9Z)); galactosyl-β-diacylglycerol(16:1(9Z)/16:1(9Z)); galactosyl-β-diacylglycerol(18:1(11Z)/18:1(11Z)); galactosyl-α1-4-galactosyl-β-Ceramide (d18:1/16:0); galactosyl-α1-4-galactosyl-β-diacylglycerol(16:0/16:1(9Z)); galactosyl-α1-4-galactosyl-β-diacylglycerol(16:1(9Z)/16:1(9Z)); galactosyl-α1-4-galactosyl-β-diacylglycerol(18:1(11Z)/18:1(11Z)); galactosyl-α1-4-galactosyl-β1-4-galactosyl-β-diacylglycerol(16:0/16:1(9Z)); galactosyl-α1-4-galactosyl-β1-4-galactosyl-β-diacylglycerol(16:1(9Z)/16:1(9Z)); galactosyl-α1-4-galactosyl-β1-4-galactosyl-β-diacylglycerol(18:1(11Z)/18:1(11Z)); galactosyl-α1-4-galactosyl-β1-4-glucosyl-β-Ceramide (d18:1/16:0); galactosyl-α1-4-galactosyl-β1-4-glucosyl-β-diacylglycerol(16:0/16:1(9Z)); galactosyl-α1-4-galactosyl-β1-4-glucosyl-β-diacylglycerol(16:1(9Z)/16:1(9Z)); galactosyl-α1-4-galactosyl-β1-4-glucosyl-β-diacylglycerol(18:1(11Z)/18:1(11Z)); galactosyl-β1-4-glucosyl-β-Ceramide (d18:1/16:0); galactosyl-β1-4-glucosyl-β-diacylglycerol(16:0/16:1(9Z)); galactosyl-β1-4-glucosyl-β-diacylglycerol(16:1(9Z)/16:1(9Z)); galactosyl-β1-4-glucosyl-β-diacylglycerol(18:1(11Z)/18:1(11Z)); GDP; Guanosine 3'-diphosphate 5'-triphosphate; Glycerol 2-phosphate; Glycerol 3-phosphate; glucosyl-β-Ceramide (d18:1/16:0); glucosyl-β-diacylglycerol(16:0/16:1(9Z)); glucosyl-β-diacylglycerol(16:1(9Z)/16:1(9Z)); glucosyl-β-diacylglycerol(18:1(11Z)/18:1(11Z)); glucosyl-β1-4-galactosyl-β-Ceramide (d18:1/16:0); glucosyl-β1-4-galactosyl-β-diacylglycerol(16:0/16:1(9Z)); glucosyl-β1-4-galactosyl-β-diacylglycerol(16:1(9Z)/16:1(9Z)); glucosyl-β1-4-galactosyl-β-diacylglycerol(18:1(11Z)/18:1(11Z)); glucosyl-β1-4-galactosyl-α1-4-galactosyl-β-diacylglycerol(16:0/16:1(9Z)); glucosyl-β1-4-galactosyl-α1-4-galactosyl-β-diacylglycerol(16:1(9Z)/16:1(9Z)); glucosyl-β1-4-galactosyl-α1-4-galactosyl-β-diacylglycerol(18:1(11Z)/18:1(11Z)); glucosyl-β1-4-galactosyl-β1-4-glucosyl-β-diacylglycerol(16:0/16:1(9Z)); glucosyl-β1-4-galactosyl-β1-4-glucosyl-β-diacylglycerol(16:1(9Z)/16:1(9Z)); glucosyl-β1-4-galactosyl-β1-4-glucosyl-β-diacylglycerol(18:1(11Z)/18:1(11Z)); glucosyl-β1-4-glucosyl-β-diacylglycerol(16:0/16:1(9Z)); glucosyl-β1-4-glucosyl-β-diacylglycerol(16:1(9Z)/16:1(9Z)); glucosyl-β1-4-glucosyl-β-diacylglycerol(18:1(11Z)/18:1(11Z)); glucosyl-β1-4-glucosyl-β1-4-glucosyl-β-diacylglycerol(16:0/16:1(9Z)); glucosyl-β1-4-glucosyl-β1-4-glucosyl-β-diacylglycerol(16:1(9Z)/16:1(9Z)); glucosyl-β1-4-glucosyl-β1-4-glucosyl-β-diacylglycerol(18:1(11Z)/18:1(11Z)); beta-D-glucosylhydroxymethyl-2'-deoxycytidine; beta-D-glucosylhydroxymethyl-2'-deoxycytidine monophosphate; beta-D-glucosylhydroxymethyl-2'-deoxyuridine; beta-D-glucosylhydroxymethyl-2'-deoxyuridine monophosphate; L-glutamine; L-Glutamate; a-glutamyl-2'-deoxythymidine; a-glutamyl-2'-deoxythymidine monophosphate; glycine; 2'-O-methylguanosine; 2'-O-methylguanosine monophosphate; GMP; GMP-lysine; GMP-morpholidate; sn-Glycero-3-phosphocholine; sn-Glycero-3-phosphoethanolamine; Glycerophosphoglycerol; sn-Glycero-3-phospho-1-inositol; Glycerophosphoserine; guanosine; GTP; L-homocysteine; 1-hexadecanoyl-sn-glycerol 3-phosphate; 1-hexadec-9-enoyl-sn-glycerol 3-phosphate; L-Histidine; 3'-hydroxymethyl-2'-deoxycytidine; 3'-hydroxymethyl-2'-deoxycytidine monophosphate; 5'-hydroxymethyl-2'-deoxycytidine; 5'-hydroxymethyl-2'-deoxycytidine monophosphate; 5-hydroxymethyl-2'-deoxyuridine; 5-hydroxymethyl-2'-deoxyuridine monophosphate; 2'-deoxy-3'-(5-hydroxy-5-methyl-hydantoin)-ribose; 2'-deoxy-3'-(5-hydroxy-5-methyl-hydantoin)-ribose monophosphate; 5-Hydroxy-2'-deoxycytidine; 5-Hydroxy-2'-deoxycytidine monophosphate; 5-hydroxy-2'-deoxyuridine; 5-hydroxy-2'-deoxyuridine monophosphate; 5-hydroxy-6-hydroxy-2'-deoxythymidine; 5-hydroxy-6-hydroxy-2'-deoxythymidine monophosphate; 5-hydroxy-6-hydroxy-2'-deoxyuridine; 5-hydroxy-6-hydroxy-2'-deoxyuridine monophosphate; 2'-deoxy-3'-(5-hydroxyhydantoin)-ribose; 2'-deoxy-3'-(5-hydroxyhydantoin)-ribose monophosphate; 3-(4-Hydroxyphenyl)pyruvate; hydride; hydroxyl radical; IDP; L-Isoleucine; IMP; inosine; ITP; lysidine; lysidine monophosphate; D-lactate; L-Leucine; lipoyl-AMP; N(6)-(lipoyl)lysine; Lomefloxacin.
Boundary reactions, extracellular Space, leaves the system: L-Lysine; 1-methyl-2'-deoxyadenosine; 1-methyl-2'-deoxyadenosine monophosphate; 1-methyl-2'-deoxyguanosine; 1-methyl-2'-deoxyguanosine monophosphate; 1-methylguanosine; 1-methylguanosine monophosphate; N(2)-methylguanosine; N(2)-methylguanosine monophosphate; 3-methyl-2'-deoxyadenosine; 3-methyl-2'-deoxyadenosine monophosphate; 3-methyl-2'-deoxycytidine; 3-methyl-2'-deoxycytidine monophosphate; 3-methyl-2'-deoxyguanosine; 3-methyl-2'-deoxyguanosine monophosphate; 3'-methyl-2'-deoxythymidine; 3'-methyl-2'-deoxythymidine monophosphate; 4-methyl-2'-deoxycytidine; 4-methyl-2'-deoxycytidine monophosphate; 5-methylcytidine; 5-methylcytidine monophosphate; 5-methyl-2'-deoxycytidine monophosphate; N6,N6-dimethyladenosine; N6,N6-dimethyladenosine monophosphate; N(6)-methyladenine; N(6)-methyladenine monophosphate; 6-methyl-2'-deoxyadenosine; 6-methyl-2'-deoxyadenosine monophosphate; 7-methyl-2'-deoxyadenosine; 7-methyl-2'-deoxyadenosine monophosphate; 7-methyl-2'-deoxyguanosine; 7-methyl-2'-deoxyguanosine monophosphate; 7-methylguanosine; 7-methylguanosine monophosphate; 8-methyl-2'-deoxyguanosine; 8-methyl-2'-deoxyguanosine monophosphate; L-Malate; D-Mannose; D-Mannose 1-phosphate; D-Mannose 6-phosphate; L-Methionine; 5,10-methyltetrahydrofolate; 4′-dimethylaminoazobenzene-2-carboxylic acid; methyl oleate; L-Methionine-R-Sulfoxide; L-Methionine-S-Sulfoxide; 5,10-Methylenetetrahydrofolate; molybdenum ion; 1-monobutyrin; morpholine; 5-Methyltetrahydrofolate; 2-amino-2'-deoxyadenosine; 2-amino-2'-deoxyadenosine monophosphate; nicotinic acid adenine dinucleotide; nicotinamide adenine dinucleotide, reduced; nicotinamide adenine dinucleotide phosphate, reduced; nicotinate/nicotinic acid mononucleotide; ammonia; ammonium; nisin; nicotinamide mononucleotide; Norfloxacin; Novobiocin; Nicotinate D-ribonucleotide; 2'-O-ethyl-2'-deoxycytidine; 2'-O-ethyl-2'-deoxycytidine monophosphate; 2'-O-ethyl-2'-deoxythymidine; 2'-O-ethyl-2'-deoxythymidine monophosphate; 2'-O-methyl-2'-deoxycytidine; 2'-O-methyl-2'-deoxycytidine monophosphate; 2'-O-methyl-2'-deoxythymidine; 2'-O-methyl-2'-deoxythymidine monophosphate; 4'-O-ethyl-2'-deoxythymidine; 4'-O-ethyl-2'-deoxythymidine monophosphate; 4'-O-methyl-2'-deoxythymidine; 4'-O-methyl-2'-deoxythymidine monophosphate; 6'-O-ethyl-2'-deoxyguanosine; 6'-O-ethyl-2'-deoxyguanosine monophosphate; 6'-O-methyl-2'-deoxyguanosine; 6'-O-methyl-2'-deoxyguanosine monophosphate; oxaloacetate; 1-octadec-11-enoyl-sn-glycerol 3-phosphate; 1-octadecanoyl-sn-glycerol 3-phosphate; hydoxide anion; ornithine; 2-hydroxy-2'-deoxyadenosine; 2-hydroxy-2'-deoxyadenosine monophosphate; 8-hydroxy-2'-deoxyadenosine; 8-hydroxy-2'-deoxyadenosine monophosphate; 8-Oxo-2'-deoxyguanosine; 8-hydroxy-2'-deoxyguanosine; 8-Oxo-2'-deoxyguanosine monophosphate; 8-hydroxy-2'-deoxyguanosine monophosphate; 7-(2'-oxoethyl)-2'-deoxyguanosine; 7-(2'-oxoethyl)-2'-deoxyguanosine monophosphate; 1,2-didodecanoyl-sn-glycerol 3-phosphate; 1,2-ditetradecanoyl-sn-glycerol 3-phosphate; 1,2-ditetradec-7-enoyl-sn-glycerol 3-phosphate; 1,2-dihexadecanoyl-sn-glycerol 3-phosphate; 1,2-dihexadec-9-enoyl-sn-glycerol 3-phosphate; 1,2-dioctadecanoyl-sn-glycerol 3-phosphate; 1,2-dioctadec-11-enoyl-sn-glycerol 3-phosphate; Adenosine 3',5'-bisphosphate; phosphoryl-choline; Pyridoxamine 5'-phosphate; phosphoenolpyruvate; Phosphatidylglycerol (dihexadecanoyl, n-C16:0); Phosphatidylglycerol (dihexadec-9-enoyl, n-C16:1); Phosphatidylglycerol (dioctadec-11-enoyl, n-C18:1); Phosphatidylglycerophosphate (dihexadecanoyl, n-C16:0); Phosphatidylglycerophosphate (dihexadec-9-enoyl, n-C16:1); Phosphatidylglycerophosphate (dioctadec-11-enoyl, n-C18:1); L-phenylalanine; phenylpyruvate; Polyoxyethylene (20) sorbitan; Phosphonoacetaldehyde; Guanosine 3',5'-bis(diphosphate); protoporphyrinogen IX; diphosphate; protoporphyrin IX; L-Proline; Proflavine; 5-Phospho-alpha-D-ribose 1-diphosphate; phosphoserine; pseudouridine; pseudouridine monophoshate; phosphothreonine; Phosphotyrosine; alpha-putrescinyl-2'-deoxythymidine; alpha-putrescinyl-2'-deoxythymidine monophosphate; pyruvate; alpha-D-Ribose 1-phosphate; alpha-D-Ribose 5-phosphate; riboflavin, reduced; Rhodamine 6G; D-ribose; D-Ribulose 5-phosphate; 2-thiouridine; 2-thiouridine monophosphate; 4-thiouridine; 4-thiouridine monophosphate; D-sedoheptulose-7-phosphate; 3-Sulfino-L-alanine; D-Sorbitol; D-Sorbitol 6-phosphate; L-Serine; sn-glycerol-1-phosphate; sulfur dioxide; D-glyceraldehdye-3-phosphate; Dihydroxyacetone phosphate; D-Tagatose 1,6-biphosphate; D-Tagatose 6-phosphate.
Boundary reactions, extracellular Space, leaves the system: tert-butylhydroperoxide; tert-Butanol; 1-tetradec-7-enoyl-sn-glycerol 3-phosphate; 1-tetradecanoyl-sn-glycerol 3-phosphate; TDP; tetraphenylphosphonium; Thiamin monophosphate; L-Threonine; thiamine diphosphate; tributyrin; 1,3-Di(butanoyloxy)propan-2-yl butanoate; butyrin; trilaurin; trimyristin; 1,3-Di(tetradecanoyloxy)propan-2-yl tetradecanoate; glyceryl trimyristate; triolein; tripalmitin; 1,2,3-Trihexadecanoylglycerol; Glyceryl Tripalmitate; Glycerol Tripalmitate; Tristearin; triacylglycerol of {Hexadecenoate acid}; triacylglycerol of {tetradecenoic acid}; L-tryptophan; TTP; L-tyrosine; 2',3'-Cyclic UMP; 3'-UMP; UDP; UDP-glucose; UDP-galactose; UDP-D-galacto-1,4-furanose; 2'-O-methyluridine; 2'-O-methyluridine monophosphate; UMP; uridine; L-Valine; Vinylchloride; D-Xylulose 5-phosphate; xanthosine.
Boundary reactions, extracellular Space, both ways: acetate; adenine; 2-aminoethylphosphonate; L-alanyl-L-alanine; 2-aminobenzoic acid; L-arginyl-L-arginine; L-asparaginyl-L-asparagine; L-aspartyl-L-aspartic Acid; calcium ion; choline; chloride ion; cobalt ion; carbon dioxide; coenzyme A; cupric ion; L-cysteinyl-L-cysteine; cytidine; deoxyadenosine; deoxycytidine; Dodecanoate (n-C12:0); deoxyguanosine; dihydrofolate; thymidine; flavin adenine dinucleotide, oxidized; ferric iron; glycerol; D-Glucose; L-glutaminyl-L-glutamine; L-glutamyl-L-glutamic acid; L-glycyl-L-glycine; guanine; hydrogen ion; water; hydrogen peroxide; Hexadecanoate (n-C16:0); Hexadecenoate (n-C16:1); L-histidyl-L-histidine; hypoxanthine; L-isoleucyl-L-isoleucine; myo-inositol; potassium ion; L-leucyl-L-leucine; lipoate; L-lysyl-L-lysine; 5-methyl-2'-deoxycytidine; L-methionyl-L-methionine; magnesium ion; manganese ion; Molybdate; sodium ion; nicotinate; nicotinamide adenine dinucleotide, oxidized; nicotinamide adenine dinucleotide phosphate, oxidized; nickel; oxygen; octadecanoate (n-C18:0); octadecenoate (n-C18:1); L-phenylalanyl-L-phenylalanine; phosphate; Pyridoxal 5'-phosphate; L-prolyl-L-proline; putrescine; Pyridoxal; riboflavin, oxidized; L-seryl-L-serine; sulphate; spermidine; cholesterol; thiamine; L-threonyl-L-threonine; thymine; L-trytophanyl-L-trytophan; tetradecanoate (n-C14:0); tetradecenoate (n-C14:1); Tween 80; Polyoxyethylene (20) sorbitan monooleate; polysorbate 80; L-tyrosyl-L-tyrosine; uracil; UTP; L-valyl-L-valine; xanthine; zinc ion.
Boundary reactions, extracellular Space, enters the system: 5,6,7,8-Tetrahydrofolate.
Boundary reactions, cytosol, closed by default: adenine; S-Adenosyl-L-homocysteine; 5-carboxymethylaminomethyl-2-thiouridine monophosphate; 2-Deoxy-D-ribose 5-phosphate; guanine; N(6)-(lipoyl)lysine; N(2)-methylguanosine monophosphate; N6,N6-dimethyladenosine monophosphate; 7-methylguanosine monophosphate; ammonia; nicotinamide mononucleotide; pseudouridine monophoshate; 4-thiouridine monophosphate; sn-glycerol-1-phosphate; thymine; uracil.
Boundary reactions, cytosol, enters the system: 2'-O-methylguanosine monophosphate; hydrogen ion; lysidine monophosphate; 1-methylguanosine monophosphate; phosphate; diphosphate; phosphoserine; phosphothreonine; Phosphotyrosine; 2'-O-methyluridine monophosphate.
Boundary reactions, cytosol, leaves the system: water.
Boundary reactions, none, leaves the system: Biomass.